Cardiolipin Biosynthesis CL(11:0/13:0/17:0/18:0) (SMP0257973)

Organism: Mus musculus
Category: Metabolite Pathway / Metabolic

Description:
Cardiolipin (CL) is an important component of the inner mitochondrial membrane where it constitutes about 20% of the total lipid composition. It is essential for the optimal function of numerous enzymes that are involved in mitochondrial energy metabolism (Wikipedia). Cardiolipin biosynthesis occurs mainly in the mitochondria, but there also exists an alternative synthesis route for CDP-diacylglycerol that takes place in the endoplasmic reticulum. This second route may supplement this pathway. All membrane-localized enzymes are coloured dark green in the image. First, dihydroxyacetone phosphate (or glycerone phosphate) from glycolysis is used by the cytosolic enzyme glycerol-3-phosphate dehydrogenase [NAD(+)] to synthesize sn-glycerol 3-phosphate. Second, the mitochondrial outer membrane enzyme glycerol-3-phosphate acyltransferase esterifies an acyl-group to the sn-1 position of sn-glycerol 3-phosphate to form 1-acyl-sn-glycerol 3-phosphate (lysophosphatidic acid or LPA). Third, the enzyme 1-acyl-sn-glycerol-3-phosphate acyltransferase converts LPA into phosphatidic acid (PA or 1,2-diacyl-sn-glycerol 3-phosphate) by esterifying an acyl-group to the sn-2 position of the glycerol backbone. PA is then transferred to the inner mitochondrial membrane to continue cardiolipin synthesis. Fourth, magnesium-dependent phosphatidate cytidylyltransferase catalyzes the conversion of PA into CDP-diacylglycerol. Fifth, CDP-diacylglycerol--glycerol-3-phosphate 3-phosphatidyltransferase synthesizes phosphatidylglycerophosphate (PGP). Sixth, phosphatidylglycerophosphatase and protein-tyrosine phosphatase dephosphorylates PGP to form phosphatidylglycerol (PG). Last, cardiolipin synthase catalyzes the synthesis of cardiolipin by transferring a phosphatidyl group from a second CDP-diacylglycerol to PG. It requires a divalent metal cation cofactor.

References:
PMID 3027100, PMID 3755721, PMID 3015943, PMID 1721057, PMID 16682971, PMID 16141072